NAD metabolism in Streptococcus mutans TCI 268
Subsystem of AGORA2 Streptococcus mutans TCI 268, a genome-scale metabolic model of Streptococcus mutans TCI 268, version 2.01. It holds 14 reactions and 16 genes.

1. NAD Kinase, EC 2.7.1.23
   ATP + Nicotinamide adenine dinucleotide => ADP + proton + Nicotinamide adenine dinucleotide phosphate  (cytosol)
   Genes: KC3_RS0104540

2. NAD kinase (dTTP), EC 2.7.1.23
   dTTP + Nicotinamide adenine dinucleotide => dTDP + proton + Nicotinamide adenine dinucleotide phosphate  (cytosol)
   Genes: KC3_RS0104540

3. nicotinamide-nucleotide adenylyltransferase, EC 2.7.7.1, 2.7.7.18
   ATP + proton + NMN => Nicotinamide adenine dinucleotide + Diphosphate  (cytosol)
   Genes: KC3_RS0107795

4. NMN phosphatase, EC 3.1.3.2
   ADP + proton + NMN => ATP + N-Ribosylnicotinamide  (cytosol)
   Genes: KC3_RS0105005

5. Purine-Nucleoside Phosphorylase, EC 2.4.2.-, 2.4.2.1
   hydrogenphosphate + N-Ribosylnicotinamide <=> proton + Nicotinamide + alpha-D-Ribose 1-phosphate  (cytosol)
   Genes: (KC3_RS0105375 or KC3_RS0105385) or KC3_RS0105385 or (WP_002263785.1 or WP_019320710.1 or WP_019320711.1)

6. nicotinamidase, EC 3.5.1.19
   Water + Nicotinamide => Nicotinate + Ammonium  (cytosol)
   Genes: KC3_RS0107870

7. NAPRTase, EC 2.4.2.11
   proton + Nicotinate + 5-Phospho-alpha-D-ribose 1-diphosphate => Nicotinate D-ribonucleotide + Diphosphate  (cytosol)
   Genes: WP_019320636.1 or KC3_RS0101945

8. Nicotinate-Nucleotide Adenylyltransferase, EC 2.7.7.1, 2.7.7.18
   ATP + proton + Nicotinate D-ribonucleotide => Deamino-NAD+ + Diphosphate  (cytosol)
   Genes: KC3_RS0107795 or KC3_RS0107795

9. NAD synthase (nh3), EC 6.3.1.5, 6.3.5.1
   ATP + Deamino-NAD+ + Ammonium => AMP + proton + Nicotinamide adenine dinucleotide + Diphosphate  (cytosol)
   Genes: KC3_RS0101950 or WP_019320609.1

10. NAD Synthase (Glutamine-Hydrolysing), EC 6.3.5.1
   ATP + Deamino-NAD+ + L-glutamine + Water => AMP + L-glutamate + proton + Nicotinamide adenine dinucleotide + Diphosphate  (cytosol)
   Genes: WP_019320609.1

11. Nicotinate-nucleotide dimethylbenzimidazole phosphoribosyltransferase, EC 2.4.2.21
   5,6-Dimethylbenzimidazole + Nicotinate D-ribonucleotide => N1-(5-Phospho-alpha-D-ribosyl)-5,6-dimethylbenzimidazole + proton + Nicotinate  (cytosol)

12. nucleotide phosphatase, EC 2.4.2.1
   proton + Nicotinate + alpha-D-Ribose 1-phosphate <=> Nicotinate D-ribonucleoside + hydrogenphosphate  (cytosol)
   Genes: (KC3_RS0105375 or KC3_RS0105385) or (WP_019320711.1 or WP_019320710.1 or WP_002263785.1)

13. Nicotinate D-Ribonucleotide Phosphohydrolase, EC 3.1.3.-, 3.1.3.5
   Water + Nicotinate D-ribonucleotide => Nicotinate D-ribonucleoside + hydrogenphosphate  (cytosol)
   Genes: KC3_RS0105305 or WP_019320717.1

14. NADH peroxidase
   Hydrogen peroxide + proton + Nicotinamide adenine dinucleotide - reduced => 2 Water + Nicotinamide adenine dinucleotide  (cytosol)
   Genes: KC3_RS0104880 or KC3_RS0104880